Path2Models BMID000000141829: Glycerophospholipid metabolism
Organism: Proteus mirabilis (strain HI4320)
28 reactions and 38 genes.
The model assigns no subsystems; reactions are grouped by the KEGG pathway of their KEGG reaction, so a group may be only a fragment of its pathway. Arrows are two-way because the pipeline did not curate directions.

- H(+) + CMP + 3-sn-phosphatidyl-L-serine <-> a CDP-diacylglycerol + L-serine in the intracellular. CDP-diacylglycerol:L-serine 3-phosphatidyltransferase (EC 2.7.8.8), encoded by pssA or MetaCyc_GJIW_403_MONOMER.
- H(+) + diphosphate(3-) + a CDP-diacylglycerol <-> H(+) + a 1,2-diacylglycerol-3-phosphate + CTP(3-) in the intracellular. CTP:phosphatidate cytidyltransferase (EC 2.7.7.41), encoded by PMI_RS10815 or cdsA or MetaCyc_GJIW_2321_MONOMER.
- a 1,2-diacylglycerol-3-phosphate + CoA <-> 1-acyl-sn-glycerol 3-phosphate + acyl-CoA in the intracellular. acyl-CoA:1-acyl-sn-glycerol-3-phosphate 2-O-acyltransferase (EC 2.3.1.51), encoded by PMI_RS11590 or MetaCyc_GJIW_2390_MONOMER.
- CoA + 1-acyl-sn-glycerol 3-phosphate <-> acyl-CoA + sn-glycerol 3-phosphate(2-) in the intracellular. acyl-CoA:sn-glycerol-3-phosphate 1-O-acyltransferase (EC 2.3.1.15), encoded by plsX or plsY or plsB or MetaCyc_GJIW_871_MONOMER or MetaCyc_GJIW_2412_MONOMER or MetaCyc_GJIW_2800_MONOMER.
- H2O + sn-glycero-3-phosphoethanolamine zwitterion <-> H(+) + ethanolamine + sn-glycerol 3-phosphate(2-) in the intracellular. sn-Glycero-3-phosphoethanolamine glycerophosphohydrolase (EC 3.1.4.2, 3.1.4.46), encoded by glpQ or PMI_RS18005.
- ethanolamine + 3-sn-phosphatidyl-L-serine <-> sn-glycero-3-phosphoethanolamine zwitterion + L-serine in the intracellular. L-1-phosphatidylethanolamine:L-serine phosphatidyltransferase (EC 2.7.8.29), encoded by asd.
- H2O + sn-glycero-3-phosphoethanolamine zwitterion <-> H(+) + fatty acid anion + 1-acyl-sn-glycero-3-phosphoethanolamine in the intracellular. Phosphatidylethanolamine 2-acylhydrolase (EC 3.1.1.4), encoded by pldA.
- H(+) + 2-acylglycerophosphocholine + fatty acid anion <-> H(+) + a 1,2-diacyl-sn-glycero-3-phosphocholine + H2O in the intracellular. Phosphatidylcholine 1-acylhydrolase (EC 3.1.1.32), encoded by pldA or MetaCyc_GJIW_3424_MONOMER.
- H(+) + fatty acid anion + 1-acylglycerophosphocholine <-> H(+) + a 1,2-diacyl-sn-glycero-3-phosphocholine + H2O in the intracellular. Phosphatidylcholine 2-acylhydrolase (EC 3.1.1.4), encoded by pldA.
- H2O + 3-sn-phosphatidyl-L-serine <-> 2-acyl-sn-glycero-3-phosphoserine + fatty acid anion in the intracellular. Phosphatidylserine 1-acylhydrolase (EC 3.1.1.32), encoded by pldA.
- H2O + sn-glycero-3-phosphoethanolamine zwitterion <-> H(+) + fatty acid anion + 2-acyl-sn-glycero-3-phosphoethanolamine in the intracellular. Phosphatidylethanolamine 1-acylhydrolase (EC 3.1.1.32), encoded by pldA or MetaCyc_GJIW_3424_MONOMER.
- H2O + 1-acyl-sn-glycero-3-phosphoethanolamine <-> H(+) + sn-glycero-3-phosphoethanolamine zwitterion + fatty acid anion in the intracellular. 1-Acyl-sn-glycero-3-phosphoethanolamine aldehydohydrolase (EC 3.1.1.5), encoded by pldB.
- H2O + 2-acyl-sn-glycero-3-phosphoethanolamine <-> sn-glycero-3-phosphoethanolamine zwitterion + fatty acid anion in the intracellular. L-2-Lysophosphatidylethanolamine aldehydohydrolase (EC 3.1.1.5), encoded by pldB.
- H2O + 2-acylglycerophosphocholine <-> H(+) + L-alpha-glycerophosphocholine + fatty acid anion in the intracellular. R02744 (EC 3.1.1.5), encoded by pldB or MetaCyc_GJIW_2205_MONOMER or MetaCyc_GJIW_3426_MONOMER.
- H2O + 1-acylglycerophosphocholine <-> L-alpha-glycerophosphocholine + fatty acid anion in the intracellular. 1-Acyl-sn-glycero-3-phosphocholine acylhydrolase (EC 3.1.1.4, 3.1.1.5), encoded by pldB.
- H2O + L-alpha-glycerophosphocholine <-> H(+) + sn-glycerol 3-phosphate(2-) + choline in the intracellular. sn-Glycero-3-phosphocholine glycerophosphohydrolase (EC 3.1.4.2, 3.1.4.46), encoded by glpQ or PMI_RS18005.
- H(+) + NADH(2-) + glycerone phosphate <-> sn-glycerol 3-phosphate(2-) + NAD(+) in the intracellular. sn-Glycerol-3-phosphate:NAD+ 2-oxidoreductase (EC 1.1.1.261, 1.1.1.8, 1.1.1.94), encoded by gpsA.
- H(+) + NADPH + glycerone phosphate <-> NADP(+) + sn-glycerol 3-phosphate(2-) in the intracellular. sn-Glycerol-3-phosphate:NADP+ 2-oxidoreductase (EC 1.1.1.261, 1.1.1.94), encoded by gpsA or MetaCyc_GJIW_3241_MONOMER.
- H(+) + sn-glycerol 3-phosphate(2-) + FAD <-> H(+) + FADH2 + glycerone phosphate in the intracellular. sn-Glycerol-3-phosphate:(acceptor) 2-oxidoreductase (EC 1.1.5.3, 1.1.99.5), encoded by glpD or glpA or glpB or glpC.
- H2O + 3-(3-sn-phosphatidyl)-sn-glycerol 1-phosphate <-> sn-glycerol 3-phosphate(2-) + phosphate in the intracellular. Phosphatidylglycerophosphate phosphohydrolase (EC 3.1.3.27), encoded by pgpB or MetaCyc_GJIW_1324_MONOMER.
- H(+) + CMP + 3-(3-sn-phosphatidyl)-sn-glycerol 1-phosphate <-> a CDP-diacylglycerol + sn-glycerol 3-phosphate(2-) in the intracellular. CDP-diacylglycerol:sn-glycerol-3-phosphate 3-phosphatidyltransferase (EC 2.7.8.5), encoded by pgsA or MetaCyc_GJIW_1537_MONOMER.
- H(+) + CMP + a cardiolipin <-> a CDP-diacylglycerol + sn-glycerol 3-phosphate(2-) in the intracellular. CDP-diacylglycerol:phosphatidylglycerol 3-phosphatidyltransferase (EC 2.7.8.-, 2.7.8.5), encoded by cls or MetaCyc_GJIW_1365_MONOMER.
- alditol + a cardiolipin <-> 2 sn-glycerol 3-phosphate(2-) in the intracellular. R07390 (EC 2.7.8.-), encoded by cls or MetaCyc_GJIW_1365_MONOMER.
- H(+) + 3-sn-phosphatidyl-L-serine <-> CO(2) + sn-glycero-3-phosphoethanolamine zwitterion in the intracellular. Phsophatidyl-L-serine carboxy-lyase (EC 4.1.1.65), encoded by asd or MetaCyc_GJIW_3434_MONOMER.
- 2-acyl-sn-glycero-3-phosphoethanolamine + acyl-[acyl-carrier protein] <-> sn-glycero-3-phosphoethanolamine zwitterion + holo-[acyl-carrier protein] in the intracellular. 2-Acyl-sn-glycero-3-phosphoethanolamine O-acyltransferase (EC 2.3.1.40), encoded by aas or MetaCyc_GJIW_368_MONOMER.
- H(+) + a 1,2-diacylglycerol-3-phosphate + ADP <-> ATP + 1,2-diacyl-sn-glycerol in the intracellular. ATP:1,2-diacylglycerol 3-phosphotransferase (EC 2.7.1.107), encoded by PMI_RS13555 or MetaCyc_GJIW_2799_MONOMER.
- 1,2-diacyl-sn-glycerol + phosphate <-> a 1,2-diacylglycerol-3-phosphate + H2O in the intracellular. 1,2-diacyl-sn-glycerol 3-phosphate phosphohydrolase (EC 3.1.3.4, 3.1.3.81), encoded by PMI_RS13555.
- H(+) + a 1,2-diacylglycerol-3-phosphate + CDP <-> 1,2-diacyl-sn-glycerol + CTP(3-) in the intracellular. CTP:1,2-diacyl-sn-glycerol 3-phosphotransferase (EC 2.7.1.174), encoded by PMI_RS13555.